Polyketide sugar unit biosynthesis in Clostridium ljungdahlii DSM 13528
Subsystem of Clostridium ljungdahlii DSM 13528 (matthiaskoenig/cy3sbml), a genome-scale metabolic model of Clostridium ljungdahlii DSM 13528. It holds 4 reactions and 8 genes.

reaction | equation | compartment | EC | gene rule | PMID
G1PTT: Glucose-1-phosphate thymidylyltransferase | DTTP + D-Glucose 1-phosphate + H+ → DTDPglucose + Diphosphate | cytosol | 2.7.7.24 | CLJU_RS02620 or CLJU_RS02735 | -
TDPGDH: DTDPglucose 4,6-dehydratase | DTDPglucose → DTDP-4-dehydro-6-deoxy-D-glucose + H2O | cytosol | 4.2.1.46 | CLJU_RS02730 or CLJU_RS02615 | -
TDPDRE: DTDP-4-dehydrorhamnose 3,5-epimerase | DTDP-4-dehydro-6-deoxy-D-glucose → DTDP-4-dehydro-6-deoxy-L-mannose | cytosol | 5.1.3.13 | CLJU_RS02630 or CLJU_RS02745 | -
TDPDRR: DTDP-4-dehydrorhamnose reductase | DTDP-4-dehydro-6-deoxy-L-mannose + H+ + NADPH → DTDP-L-rhamnose + NADP+ | cytosol | 1.1.1.133 | CLJU_RS02625 or CLJU_RS02740 | -

Genes: CLJU_RS02620, CLJU_RS02735, CLJU_RS02630, CLJU_RS02745, CLJU_RS02625, CLJU_RS02740, CLJU_RS02730, CLJU_RS02615